AGORA2 Streptococcus sobrinus NIDR 6715 7: Glutamate metabolism
Organism: Streptococcus sobrinus NIDR 6715 7
3 reactions and 3 genes.

1. glutamate racemase, EC 5.1.1.3
   D-Glutamate <-> L-glutamate  (cytosol)
   Genes: DLJ51_RS07675
   MetaNetX MNXR31606

2. Glutamine Synthetase, EC 6.3.1.2
   ATP + L-glutamate + Ammonium -> ADP + L-glutamine + H+ + phosphate  (cytosol)
   Genes: DLJ51_RS01610
   Rhea 16172; KEGG R00253; MetaNetX MNXR100024

3. glutamate dehydrogenase (NADP), EC 1.4.1.4
   L-glutamate + H2O + NADP+ <-> 2-Oxoglutarate + H+ + NADPH + Ammonium  (cytosol)
   Genes: DLJ51_RS05565
   MetaNetX MNXR82980

Genes: DLJ51_RS01610, DLJ51_RS05565, DLJ51_RS07675